W290_S156.asm1 (Gibbons-Lab/2023_cdiff_venturelli): PHAs Metabolism
Organism: an organism or community that the file does not name
4 reactions.
The model file names no subsystems; reactions are grouped by the subsystem or pathway that their identifiers have in BiGG, VMH, KEGG or MetaCyc, so a group may be only a fragment of its pathway.

- 3 Hydroxy 4Z decenic acid + ATP + CoA => 3 Hydroxy 4Z decenoyl CoA + AMP + Diphosphate in the cytosol. R 3 Hydroxyacid Acyl CoA Synthetase  C101, no gene assigned.
- 3 Hydroxy 4Z decenoyl CoA <=> 2 trans 4 cis decadienoyl CoA + H2O in the cytosol. 3 hydroxyacyl Coa dehydratase   R  3 hydroxy  4Z  decenyl CoA, no gene assigned.
- (R)-Hydroxydecanoyl-CoA <=> Trans-Dec-2-enoyl-CoA + H2O in the cytosol. 3 hydroxyacyl Coa dehydratase   3R  3 hydroxydecanoyl CoA, no gene assigned.
- (R)-Hydroxydecanoyl-CoA + H2O => 3 hydroxydecanoic acid + CoA + H+ in the cytosol. R hydroxy acyl CoA thioesterase  C100, no gene assigned.